Lactobacillus plantarum strain FlyG11.1.6 (Tjmoutinho/Lactobacillus): Galactose metabolism
Organism: Lactiplantibacillus plantarum
16 reactions and 21 genes.
The model file names no subsystems; reactions are grouped by the subsystem or pathway that their identifiers have in BiGG, VMH, KEGG or MetaCyc, so a group may be only a fragment of its pathway.

- UDP-glucose <-> UDP-galactose in the cytosol. UDPglucose 4-epimerase (EC 5.1.3.2), encoded by 1590_._613_._peg_._1069 or 1590_._613_._peg_._108 or 1590_._613_._peg_._1455.
- UDP-galactose <-> UDP-D-galacto-1,4-furanose in the cytosol. UDP-D-galactopyranose furanomutase (EC 5.4.99.9), encoded by 1590_._613_._peg_._2015 or 1590_._613_._peg_._937.
- UTP + D-Galactose 1-phosphate <-> PPi + UDP-galactose in the cytosol. UTP:alpha-D-galactose-1-phosphate uridylyltransferase (EC 2.7.7.10), encoded by 1590_._613_._peg_._109 or 1590_._613_._peg_._231.
- 6-Phospho-D-galactose <-> D-Tagatose 6-phosphate in the cytosol. D-Galactose 6-phosphate ketol-isomerase (EC 5.3.1.26), encoded by 1590_._613_._peg_._34.
- UTP + D-Tagatose 6-phosphate <-> UDP + H+ + D-Tagatose 1,6-biphosphate in the cytosol. UTP:D-Tagatose 6-phosphate 1-phosphotransferase (EC 2.7.1.11), encoded by 1590_._613_._peg_._2888 or 1590_._613_._peg_._3438.
- CTP + D-Tagatose 6-phosphate <-> H+ + CDP + D-Tagatose 1,6-biphosphate in the cytosol. CTP:D-Tagatose 6-phosphate 1-phosphotransferase (EC 2.7.1.11), encoded by 1590_._613_._peg_._2888 or 1590_._613_._peg_._3438.
- ATP + D-Tagatose 6-phosphate <-> ADP + H+ + D-Tagatose 1,6-biphosphate in the cytosol. ATP:D-tagatose-6-phosphate 1-phosphotransferase (EC 2.7.1.11, 2.7.1.144, 2.7.1.56), encoded by 1590_._613_._peg_._1464 or 1590_._613_._peg_._2528 or (1590_._613_._peg_._2888 or 1590_._613_._peg_._3438) or 1590_._613_._peg_._107.
- ITP + D-Tagatose 6-phosphate <-> H+ + IDP + D-Tagatose 1,6-biphosphate in the cytosol. ITP:D-Tagatose 6-phosphate 1-phosphotransferase (EC 2.7.1.11), encoded by 1590_._613_._peg_._2888 or 1590_._613_._peg_._3438.
- NAD + Galactitol 1-phosphate <-> NADH + H+ + D-Tagatose 6-phosphate in the cytosol. Galactitol-1-phosphate:NAD oxidoreductase (EC 1.1.1.-, 1.1.1.251), encoded by 1590_._613_._peg_._42 or 1590_._613_._peg_._42.
- H2O + Stachyose -> Galactose + Melitose in the cytosol. a-galactosidase (stachyose) (EC 3.2.1.22), encoded by 1590_._613_._peg_._103.
- H2O + Melibiose <-> D-Glucose + Galactose in the cytosol. melibiose galactohydrolase (EC 3.2.1.22), encoded by 1590_._613_._peg_._103.
- ATP + Galactose <-> ADP + H+ + D-Galactose 1-phosphate in the cytosol. ATP:D-galactose 1-phosphotransferase (EC 2.7.1.6), encoded by 1590_._613_._peg_._107.
- H2O + Melitose -> Sucrose + Galactose in the cytosol. Raffinose galactohydrolase (EC 3.2.1.22), encoded by 1590_._613_._peg_._103.
- H2O + Sucrose -> D-Glucose + D-Fructose in the cytosol. sucrose glucohydrolase (EC 3.2.1.10, 3.2.1.20, 3.2.1.48), encoded by (1590_._613_._peg_._1713 or 1590_._613_._peg_._1716 or 1590_._613_._peg_._1717 or 1590_._613_._peg_._1732) or 1590_._613_._peg_._2909.
- 2-Dehydro-3-deoxy-D-galactonate 6-phosphate <-> Pyruvate + Glyceraldehyde3-phosphate in the cytosol. 2-dehydro-3-deoxy-D-galactonate-6-phosphate D-glyceraldehyde-3-phosphate-lyase (pyruvate-forming) (EC 4.1.2.21, 4.1.2.55), encoded by 1590_._613_._peg_._810.
- H2O + Manninotriose -> Galactose + Melibiose in the cytosol. rxn03838 (EC 3.2.1.22), encoded by 1590_._613_._peg_._103.